HepG2model_modified (SysBioChalmers/EnzymeConstrained_humanModels): Cholesterol biosynthesis 2
Organism: an organism or community that the file does not name
4 reactions and 3 genes.

- 5alpha-cholesta-7,24-dien-3beta-ol + H+ + NADPH => lathosterol + NADP+ in the cytosol. HMR_1533 (EC 1.3.1.72), encoded by DHCR24.
- H+ + lathosterol + NADH + O2 => 2 H2O + NAD+ + provitamin D3 in the cytosol. HMR 1557 (EC 1.14.21.6), encoded by SC5DL.
- H+ + NADPH + provitamin D3 => cholesterol + NADP+ in the cytosol. Cholesterol:NADP+ Delta7-Oxidoreductase (EC 1.3.1.21), encoded by DHCR7.
- H+ + lathosterol + NADPH + O2 => 2 H2O + NADP+ + provitamin D3 in the cytosol. HMR_1558 (EC 1.14.21.6), encoded by SC5DL.

Genes: DHCR24, SC5DL, DHCR7